A KEGG organism pathway
Organism: Delftia sp. UGAL515B_04 (Prokaryotes > Bacteria > Betaproteobacteria > Delftia)
Derived from the reference map by orthology, which does not show that the pathway is active here.
Only part of this genome's gene assignments is listed here.

[Reaction sequence 1 (genes listed for only part of it)]
Step 1: L-Aspartate => 4-Phospho-L-aspartate. Reaction R00480.
Step 2: 4-Phospho-L-aspartate => L-Aspartate 4-semialdehyde. L-Aspartate 4-semialdehyde + Orthophosphate + NADP+ <=> 4-Phospho-L-aspartate + NADPH + H+ (R02291, EC 1.2.1.11). Catalysed by aspartate-semialdehyde dehydrogenase: asd (OK021_13210).
Step 3: L-Aspartate 4-semialdehyde => (2S,4S)-4-Hydroxy-2,3,4,5-tetrahydrodipicolinate. Reaction R10147.
Step 4: (2S,4S)-4-Hydroxy-2,3,4,5-tetrahydrodipicolinate => 2,3,4,5-Tetrahydrodipicolinate. 2,3,4,5-Tetrahydrodipicolinate + NAD+ + H2O <=> (2S,4S)-4-Hydroxy-2,3,4,5-tetrahydrodipicolinate + NADH + H+ (R04198, EC 1.17.1.8). Catalysed by 4-hydroxy-tetrahydrodipicolinate reductase: dapB (OK021_05345). Alternatively: 2,3,4,5-Tetrahydrodipicolinate + NADP+ + H2O <=> (2S,4S)-4-Hydroxy-2,3,4,5-tetrahydrodipicolinate + NADPH + H+ (R04199, EC 1.17.1.8). Catalysed by 4-hydroxy-tetrahydrodipicolinate reductase: dapB.
Step 5: 2,3,4,5-Tetrahydrodipicolinate => N-Succinyl-2-L-amino-6-oxoheptanedioate. Succinyl-CoA + 2,3,4,5-Tetrahydrodipicolinate + H2O <=> CoA + N-Succinyl-2-L-amino-6-oxoheptanedioate (R04365, EC 2.3.1.117). Catalysed by 2,3,4,5-tetrahydropyridine-2,6-dicarboxylate N-succinyltransferase: dapD (OK021_21115).
Step 6: N-Succinyl-2-L-amino-6-oxoheptanedioate => N-Succinyl-LL-2,6-diaminoheptanedioate. Reaction R04475.
Step 7: N-Succinyl-LL-2,6-diaminoheptanedioate => LL-2,6-Diaminoheptanedioate. N-Succinyl-LL-2,6-diaminoheptanedioate + H2O <=> Succinate + LL-2,6-Diaminoheptanedioate (R02734, EC 3.5.1.18). Catalysed by succinyl-diaminopimelate desuccinylase: dapE (OK021_21125).
Step 8: LL-2,6-Diaminoheptanedioate <=> meso-2,6-Diaminoheptanedioate (R02735, EC 5.1.1.7). Catalysed by diaminopimelate epimerase: dapF (OK021_00910).
Step 9: meso-2,6-Diaminoheptanedioate => L-Lysine. Reaction R00451.

[Reaction sequence 2 (genes listed for only part of it)]
Step 1: L-Threonine => 2-Oxobutanoate. Reaction R00996.
Step 2: 2-Oxobutanoate => (S)-2-Aceto-2-hydroxybutanoate. Pyruvate + 2-Oxobutanoate <=> (S)-2-Aceto-2-hydroxybutanoate + CO2 (R08648, EC 2.2.1.6). Catalysed by acetolactate synthase I/III small subunit: ilvN (OK021_15285).
Step 3: (S)-2-Aceto-2-hydroxybutanoate <=> (R)-3-Hydroxy-3-methyl-2-oxopentanoate (R05069, EC 1.1.1.86). Catalysed by ketol-acid reductoisomerase: ilvC (OK021_15290).
Step 4: (R)-3-Hydroxy-3-methyl-2-oxopentanoate => (R)-2,3-Dihydroxy-3-methylpentanoate. (R)-2,3-Dihydroxy-3-methylpentanoate + NADP+ <=> (R)-3-Hydroxy-3-methyl-2-oxopentanoate + NADPH + H+ (R05068, EC 1.1.1.86). Catalysed by ketol-acid reductoisomerase: ilvC.
Step 5: (R)-2,3-Dihydroxy-3-methylpentanoate => (S)-3-Methyl-2-oxopentanoic acid. Reaction R05070.
Step 6: (S)-3-Methyl-2-oxopentanoic acid <=> L-Isoleucine. Reaction R02199.

[Reaction sequence 3]
Step 1: Carbamoyl phosphate + L-Ornithine => L-Citrulline. Carbamoyl phosphate + L-Ornithine <=> Orthophosphate + L-Citrulline (R01398, EC 2.1.3.3). Catalysed by ornithine carbamoyltransferase: argF (OK021_27700).
Step 2: L-Citrulline + L-Aspartate => N-(L-Arginino)succinate. ATP + L-Citrulline + L-Aspartate <=> AMP + Diphosphate + N-(L-Arginino)succinate (R01954, EC 6.3.4.5). Catalysed by argininosuccinate synthase: argG (OK021_15775).
Step 3: N-(L-Arginino)succinate => L-Arginine + Fumarate. N-(L-Arginino)succinate <=> Fumarate + L-Arginine (R01086, EC 4.3.2.1). Catalysed by argininosuccinate lyase: argH (OK021_12740).

[Reaction sequence 4]
Step 1: L-Serine => O-Acetyl-L-serine. L-Serine + Acetyl-CoA <=> O-Acetyl-L-serine + CoA (R00586, EC 2.3.1.30). Catalysed by serine O-acetyltransferase: cysE (OK021_27055).
Step 2: O-Acetyl-L-serine + Hydrogen sulfide => L-Cysteine. O-Acetyl-L-serine + Hydrogen sulfide <=> L-Cysteine + Acetate (R00897, EC 2.5.1.47). Catalysed by cysteine synthase: cysK (OK021_00970).

[Reaction sequence 5 (genes listed for only part of it)]
Step 1: Oxaloacetate + Acetyl-CoA => Citrate. Citrate + CoA <=> Acetyl-CoA + H2O + Oxaloacetate (R00351, EC 2.3.3.5). Catalysed by 2-methylcitrate synthase: prpC (OK021_09940).
Step 2: Citrate => Isocitrate. Citrate <=> cis-Aconitate + H2O (R01325, EC 4.2.1.3). Catalysed by aconitate hydratase 2 / 2-methylisocitrate dehydratase: acnB (OK021_26380). Then: Isocitrate <=> cis-Aconitate + H2O (R01900, EC 4.2.1.3). Catalysed by aconitate hydratase 2 / 2-methylisocitrate dehydratase: acnB. Alternatively: Citrate <=> Isocitrate (R01324, EC 4.2.1.3). Catalysed by aconitate hydratase 2 / 2-methylisocitrate dehydratase: acnB.
Step 3: Isocitrate => 2-Oxoglutarate. Reaction R01899 then R00268 or R00267 or R00709.

[Reaction sequence 6 (genes listed for only part of it)]
Step 1: Glycerone phosphate <=> D-Glyceraldehyde 3-phosphate. D-Glyceraldehyde 3-phosphate <=> Glycerone phosphate (R01015, EC 5.3.1.1). Catalysed by triosephosphate isomerase (TIM): tpiA (OK021_13495).
Step 2: D-Glyceraldehyde 3-phosphate <=> 3-Phospho-D-glyceroyl phosphate. D-Glyceraldehyde 3-phosphate + Orthophosphate + NAD+ <=> 3-Phospho-D-glyceroyl phosphate + NADH + H+ (R01061, EC 1.2.1.12). Catalysed by glyceraldehyde 3-phosphate dehydrogenase (phosphorylating): gap (OK021_03810).
Step 3: 3-Phospho-D-glyceroyl phosphate <=> 3-Phospho-D-glycerate. Reaction R01512.
Step 4: 3-Phospho-D-glycerate <=> 2-Phospho-D-glycerate. 2-Phospho-D-glycerate <=> 3-Phospho-D-glycerate (R01518, EC 5.4.2.11). Catalysed by 2,3-bisphosphoglycerate-dependent phosphoglycerate mutase: gpmA (OK021_29805).
Step 5: 2-Phospho-D-glycerate <=> Phosphoenolpyruvate. Reaction R00658.
Step 6: Phosphoenolpyruvate => Pyruvate. ATP + Pyruvate <=> ADP + Phosphoenolpyruvate (R00200, EC 2.7.1.40). Catalysed by pyruvate kinase: pyk (OK021_03855).

[Reaction sequence 7 (genes listed for only part of it)]
Step 1: L-Glutamate => N-Acetyl-L-glutamate. Acetyl-CoA + L-Glutamate <=> CoA + N-Acetyl-L-glutamate (R00259, EC 2.3.1.1). Catalysed by amino-acid N-acetyltransferase: argA (OK021_16915).
Step 2: N-Acetyl-L-glutamate => N-Acetyl-L-glutamate 5-phosphate. ATP + N-Acetyl-L-glutamate <=> ADP + N-Acetyl-L-glutamate 5-phosphate (R02649, EC 2.7.2.8). Catalysed by acetylglutamate kinase: argB (OK021_01805).
Step 3: N-Acetyl-L-glutamate 5-phosphate => N-Acetyl-L-glutamate 5-semialdehyde. N-Acetyl-L-glutamate 5-semialdehyde + Orthophosphate + NADP+ <=> N-Acetyl-L-glutamate 5-phosphate + NADPH + H+ (R03443, EC 1.2.1.38). Catalysed by N-acetyl-gamma-glutamyl-phosphate reductase: argC (OK021_04115).
Step 4: N-Acetyl-L-glutamate 5-semialdehyde => N-Acetylornithine. Reaction R02283.
Step 5: N-Acetylornithine => L-Ornithine. Reaction R00669 or R02282.

[Reaction sequence 8 (genes listed for only part of it)]
Step 1: 3-Phospho-D-glycerate <=> 3-Phosphonooxypyruvate. Reaction R01513.
Step 2: 3-Phosphonooxypyruvate <=> O-Phospho-L-serine. O-Phospho-L-serine + 2-Oxoglutarate <=> 3-Phosphonooxypyruvate + L-Glutamate (R04173, EC 2.6.1.52). Catalysed by phosphoserine aminotransferase: serC (OK021_16145).
Step 3: O-Phospho-L-serine => L-Serine. O-Phospho-L-serine + H2O <=> L-Serine + Orthophosphate (R00582, EC 3.1.3.3). Catalysed by phosphoserine phosphatase: serB (OK021_24765).

[Further reactions]
* Pyruvate => (S)-2-Acetolactate. (S)-2-Acetolactate + CO2 <=> 2 Pyruvate (R00226, EC 2.2.1.6). Catalysed by acetolactate synthase I/III small subunit: ilvN.
* (S)-2-Acetolactate <=> 3-Hydroxy-3-methyl-2-oxobutanoic acid (R05071, EC 1.1.1.86). Catalysed by ketol-acid reductoisomerase: ilvC.
* 3-Hydroxy-3-methyl-2-oxobutanoic acid => (R)-2,3-Dihydroxy-3-methylbutanoate. (R)-2,3-Dihydroxy-3-methylbutanoate + NADP+ <=> 3-Hydroxy-3-methyl-2-oxobutanoic acid + NADPH + H+ (R04440, EC 1.1.1.86). Catalysed by ketol-acid reductoisomerase: ilvC.
* 2-Dehydro-3-deoxy-D-arabino-heptonate 7-phosphate => 3-Dehydroquinate. 2-Dehydro-3-deoxy-D-arabino-heptonate 7-phosphate <=> 3-Dehydroquinate + Orthophosphate (R03083, EC 4.2.3.4). Catalysed by 3-dehydroquinate synthase: aroB (OK021_11390).
* 3-Dehydroquinate => 3-Dehydroshikimate. 3-Dehydroquinate <=> 3-Dehydroshikimate + H2O (R03084, EC 4.2.1.10). Catalysed by 3-dehydroquinate dehydratase II: aroQ (OK021_26085).
* L-Methionine => S-Adenosyl-L-methionine. Orthophosphate + Diphosphate + S-Adenosyl-L-methionine <=> ATP + L-Methionine + H2O (R00177, EC 2.5.1.6). Catalysed by S-adenosylmethionine synthetase: metK (OK021_11235).
* Chorismate => Anthranilate. Chorismate + Ammonia <=> Anthranilate + Pyruvate + H2O (R00985, EC 4.1.3.27). Catalysed by anthranilate synthase component I: trpE (OK021_04755).
* Chorismate => Anthranilate. Chorismate + L-Glutamine <=> Anthranilate + Pyruvate + L-Glutamate (R00986, EC 4.1.3.27). Catalysed by anthranilate synthase component I: trpE.
* D-Ribulose 5-phosphate <=> D-Ribose 5-phosphate. D-Ribose 5-phosphate <=> D-Ribulose 5-phosphate (R01056, EC 5.3.1.6). Catalysed by ribose 5-phosphate isomerase A: rpiA (OK021_19405).
* L-Glutamate => L-Glutamyl 5-phosphate. ATP + L-Glutamate <=> ADP + L-Glutamyl 5-phosphate (R00239, EC 2.7.2.11). Catalysed by glutamate 5-kinase: proB (OK021_11875).
* (R)-2-Methylmalate => 2-Methylmaleate. (R)-2-Methylmalate <=> 2-Methylmaleate + H2O (R03896, EC 4.2.1.35). Catalysed by 3-isopropylmalate/(R)-2-methylmalate dehydratase small subunit: leuD (OK021_13220).
* 2-Methylmaleate => D-erythro-3-Methylmalate. 2-Methylmaleate + H2O <=> D-erythro-3-Methylmalate (R03898, EC 4.2.1.35). Catalysed by 3-isopropylmalate/(R)-2-methylmalate dehydratase small subunit: leuD.
* D-erythro-3-Methylmalate => 2-Oxobutanoate. 2-Oxobutanoate + CO2 + NADH + H+ <=> D-erythro-3-Methylmalate + NAD+ (R00994, EC 1.1.1.85). Catalysed by 3-isopropylmalate dehydrogenase: leuB (OK021_13215).
* Chorismate <=> Prephenate (R01715, EC 5.4.99.5). Catalysed by chorismate mutase / prephenate dehydratase: pheA (OK021_16140).
* Prephenate => Phenylpyruvate. Prephenate <=> Phenylpyruvate + H2O + CO2 (R01373, EC 4.2.1.51). Catalysed by chorismate mutase / prephenate dehydratase: pheA.
* L-Arogenate => L-Phenylalanine. L-Arogenate <=> L-Phenylalanine + H2O + CO2 (R00691, EC 4.2.1.51). Catalysed by chorismate mutase / prephenate dehydratase: pheA.
* alpha-Isopropylmalate => (2R,3S)-3-Isopropylmalate. (2R,3S)-3-Isopropylmalate <=> alpha-Isopropylmalate (R10170, EC 4.2.1.33). Catalysed by 3-isopropylmalate/(R)-2-methylmalate dehydratase small subunit: leuD.
* (2R,3S)-3-Isopropylmalate => 4-Methyl-2-oxopentanoate. (2R,3S)-3-Isopropylmalate + NAD+ <=> 4-Methyl-2-oxopentanoate + CO2 + NADH + H+ (R10052, EC 1.1.1.85). Catalysed by 3-isopropylmalate dehydrogenase: leuB.
* 2-Oxoglutarate <=> L-Glutamate. L-Alanine + 2-Oxoglutarate <=> Pyruvate + L-Glutamate (R00258, EC 2.6.1.2). Catalysed by alanine-synthesizing transaminase: OK021_13305.
* O-Phospho-L-serine => L-Cysteine. O-Phospho-L-serine + Hydrogen sulfide <=> L-Cysteine + Orthophosphate (R07274, EC 2.5.1.47). Catalysed by cysteine synthase: cysK.
* O-Acetyl-L-serine => S-Sulfo-L-cysteine. O-Acetyl-L-serine + Thiosulfate <=> S-Sulfo-L-cysteine + Acetate (R03132, EC 2.5.1.144). Catalysed by S-sulfo-L-cysteine synthase (O-acetyl-L-serine-dependent): cysM (OK021_27530).
* L-Histidinol => L-Histidine. L-Histidinol + 2 NAD+ + H2O <=> L-Histidine + 2 NADH + 2 H+ (R01158, EC 1.1.1.23). Catalysed by histidinol dehydrogenase: hisD (OK021_11630).

Name of this pathway: Biosynthesis of amino acids - Delftia sp. UGAL515B_04
KEGG pathway delu01230
Class: Pathway map

[Modules complete in this genome]
* Cysteine biosynthesis, serine => cysteine (M00021)
* Histidine biosynthesis, PRPP => histidine (M00026)
* Citrate cycle, first carbon oxidation, oxaloacetate => 2-oxoglutarate (M00010)
* Pentose phosphate pathway, non-oxidative phase, fructose-6P => ribose-5P (M00007)
* Lysine biosynthesis, succinyl-DAP pathway, aspartate => lysine (M00016)
* Isoleucine biosynthesis, threonine => 2-oxobutanoate => isoleucine (M00570)
* Arginine biosynthesis, ornithine => arginine (M00844)
